One subsystem of AGORA2 Escherichia coli MP021561 3, a genome-scale metabolic model of Escherichia coli MP021561 3, version 2.01: 44 reactions and 64 genes.

- 1-Pyrroline-4-hydroxy-2-carboxylate + Water + proton <-> 2,5-Dioxopentanoate + Ammonium in the cytosol. 1-Pyrroline-4-hydroxy-2-carboxylate aminohydrolase (decyclizing) (EC 3.5.4.22), encoded by ECMP0215613_RS05175.
- 5-Deoxyadenosine + Water -> 5-deoxyribose + Adenine in the cytosol. 5-deoxyadenosine nuclosidase, no gene assigned.
- trans-Aconitate + S-Adenosyl-L-methionine -> E-3-carboxy-2-pentenedioate 6-methyl ester + S-Adenosyl-L-homocysteine in the cytosol. Trans-aconitate methyltransferase (EC 2.1.1.144), encoded by WP_001286558.1 or ECMP0215613_RS11305.
- S-Adenosyl-L-methionine + [Myeline basic protein] L-arginine <-> S-Adenosyl-L-homocysteine + proton + [Myeline basic protein] N(omega)-methyl-L-arginine in the cytosol. S-Adenosyl-L-methionine:[myelin-basic-protein]-arginine N-omega methyltransferase, encoded by WP_000096011.1.
- N(2)-acetyl-L-ornithine + 2-Oxoglutarate <-> 2-acetamido-5-oxopentanoate + L-glutamate in the cytosol. acetylornithine transaminase (EC 2.6.1.11), encoded by 1116137.3.4875_7.peg.
- ATP + L-glutamate -> ADP + L-Glutamate 5-phosphate in the cytosol. glutamate 5-kinase (EC 2.7.2.11), encoded by 1116137.3.852.peg.
- L-Glutamate 5-phosphate + proton + Nicotinamide adenine dinucleotide phosphate - reduced <-> L-Glutamate 5-semialdehyde + Nicotinamide adenine dinucleotide phosphate + hydrogenphosphate in the cytosol. Glutamate-5-semialdehyde dehydrogenase, reversible (EC 1.2.1.41), encoded by 1116137.3.853.peg.
- N(2)-acetyl-L-ornithine + L-glutamate <-> N-acetyl-L-glutamate(2-) + Ornithine in the cytosol. ornithine transacetylase (EC 2.3.1.35), encoded by 1116137.3.4874.peg.
- N-acetyl-L-glutamate(2-) + ATP -> N-acetyl-L-gamma-glutamyl phosphate(3-) + ADP in the cytosol. acetylglutamate kinase (EC 2.7.2.8), encoded by (WP_001295507.1 or ECMP0215613_RS24555) or (ECMP0215613_RS24555 or WP_001295507.1).
- 4-Aminobutanoate + L-arginine <-> 4-Guanidinobutanoate + Ornithine in the cytosol. L-Arginine:glycine amidinotransferase, encoded by WP_000130182.1 or ECMP0215613_RS03055 or ECMP0215613_RS07200 or ECMP0215613_RS24495 or ECMP0215613_RS15665 or ECMP0215613_RS17240.
- 4-Guanidinobutanoate + Water <-> 4-Aminobutanoate + Urea in the cytosol. 4-Guanidinobutanoate amidinohydrolase, encoded by WP_001299008.1 or ECMP0215613_RS04735.
- S-Adenosyl-L-methionine + proton -> S-Adenosylmethioninamine + Carbon dioxide in the cytosol. Adenosylmethionine Decarboxylase (EC 4.1.1.50), encoded by ECMP0215613_RS03615.
- Allophanate + Water + 3 proton -> 2 Carbon dioxide + 2 Ammonium in the cytosol. allophanate hydrolase (EC 3.5.1.54), encoded by ECMP0215613_RS06580 and ECMP0215613_RS06585.
- 4-Guanidinobutanamide + Water -> 4-Guanidinobutanoate + Ammonium in the cytosol. amidase (EC 3.5.1.4), encoded by ECMP0215613_RS04245.
- Water + 2-Phenylacetamide -> Ammonium + phenylacetate in the cytosol. amidase (EC 3.5.1.4), encoded by ECMP0215613_RS04245.
- Acetamide + Water -> Acetate + Ammonium in the cytosol. amidase (EC 3.5.1.4), encoded by ECMP0215613_RS04245.
- Acrylamide + Water -> acrylate + Ammonium in the cytosol. amidase (EC 3.5.1.4), encoded by ECMP0215613_RS04245.
- L-arginine + proton -> agmatinium(2+) + Carbon dioxide in the cytosol. arginine decarboxylase (EC 4.1.1.19), encoded by ECMP0215613_RS25315 or ECMP0215613_RS18360 or (WP_000978647.1 or WP_001295380.1).
- agmatinium(2+) + Water -> Putrescine + Urea in the cytosol. agmatinase (EC 3.5.3.11), encoded by ECMP0215613_RS18350 or WP_000105566.1.
- Putrescine + Spermidine <-> trimethylenediaminium + Homospermidine in the cytosol. Spermidine:putrescine 4-aminobutyltransferase, encoded by WP_001295694.1 or ECMP0215613_RS24450.
- 2 Putrescine <-> Homospermidine + Ammonium in the cytosol. Putrescine:putrescine 4-aminobutyltransferase (ammonia-forming), encoded by WP_001295694.1 or ECMP0215613_RS24450.
- 2-Oxoglutarate + Putrescine -> 4-Aminobutanal + L-glutamate in the cytosol. Putrescine Transaminase (EC 2.6.1.29), encoded by WP_001297164.1 or ECMP0215613_RS19630.
- L-arginine <-> D-arginine in the cytosol. Arginine racemase, encoded by ECMP0215613_RS23925 or ECMP0215613_RS15150.
- L-arginine + Succinyl-CoA -> Coenzyme A + proton + N2-Succinyl-L-arginine in the cytosol. Arginine succinyltransferase (EC 2.3.1.109), encoded by ECMP0215613_RS12575 or WP_000989414.1.
- 2 Water + 2 proton + N2-Succinyl-L-arginine -> Carbon dioxide + 2 Ammonium + N2-Succinyl-L-ornithine in the cytosol. Succinylarginine dihydrolase (EC 2.6.1.69), encoded by WP_000995007.1 or ECMP0215613_RS12565.
- 2-Oxoglutarate + N2-Succinyl-L-ornithine -> L-glutamate + N2-Succinyl-L-glutamate 5-semialdehyde in the cytosol. Succinylornithine transaminase (EC 2.6.1.81), encoded by ECMP0215613_RS12580.
- Water + Nicotinamide adenine dinucleotide + N2-Succinyl-L-glutamate 5-semialdehyde -> 2 proton + Nicotinamide adenine dinucleotide - reduced + N2-Succinyl-L-glutamate in the cytosol. Succinylglutamic semialdehyde dehydrogenase (EC 1.2.1.71), encoded by ECMP0215613_RS12570.
- Water + N2-Succinyl-L-glutamate -> L-glutamate + Succinate in the cytosol. Succinylglutamate desuccinylase (EC 3.5.1.96), encoded by (WP_000368492.1 or ECMP0215613_RS12560) or (ECMP0215613_RS12560 or WP_000368492.1).
- ATP + Carbon dioxide + Ammonium -> ADP + Carbamoyl phosphate + 2 proton in the cytosol. Carbamate kinase, encoded by ECMP0215613_RS04645 or WP_000855400.1 or WP_000661649.1 or ECMP0215613_RS05695.
- N(2)-acetyl-L-ornithine + Carbamoyl phosphate -> N-Acetyl-L-citrulline + hydrogenphosphate in the cytosol. N-acetylornithine carbamoyltransferase (EC 2.1.3.9), encoded by WP_000098614.1 or ECMP0215613_RS18340.
- creatinine + Water + proton <-> N-Methylhydantoin + Ammonium in the cytosol. Creatinine iminohydrolase, encoded by ECMP0215613_RS10125 or WP_001176295.1.
- 2-Oxoglutarate + erythro-4-hydroxy-L-glutamate(1-) -> 4-hydroxy-2-oxoglutarate(2-) + L-glutamate in the cytosol. L-Erythro-4-Hydroxyglutamate:2-Oxoglutarate Aminotransferase (EC 2.6.1.1), encoded by WP_000462687.1 or ECMP0215613_RS07830.
- 4-hydroxy-2-oxoglutarate(2-) <-> glyoxylate + Pyruvate in the cytosol. 2-dehydro-3-deoxy-phosphogluconate aldolase (EC 4.1.2.14), encoded by (ECMP0215613_RS13105 and ECMP0215613_RS13105) or ECMP0215613_RS13105.
- gamma-glutamyl-gamma-butyraldehyde + Water + Nicotinamide adenine dinucleotide phosphate <-> gamma-glutamyl-gamma aminobutyric acid + 2 proton + Nicotinamide adenine dinucleotide phosphate - reduced in the cytosol. gamma-glutamyl-gamma aminobutyric acid dehydrogenase (EC 1.2.1.-), encoded by ECMP0215613_RS10260 or (ECMP0215613_RS21195 or WP_001289165.1 or WP_001422362.1).
- gamma-glutamyl-gamma-butyraldehyde + Water + Nicotinamide adenine dinucleotide <-> gamma-glutamyl-gamma aminobutyric acid + 2 proton + Nicotinamide adenine dinucleotide - reduced in the cytosol. Gamma-glutamyl-gamma aminobutyric acid dehydrogenase, NAD (EC 1.2.1.-), encoded by ECMP0215613_RS10260 or (WP_001422362.1 or ECMP0215613_RS21195 or WP_001289165.1).
- 5-Methylthioadenosine + Water -> 5-Methylthio-D-ribose + Adenine in the cytosol. methylthioadenosine nucleosidase (EC 3.2.2.16), encoded by ECMP0215613_RS03825 and ECMP0215613_RS03825.
- Nicotinamide adenine dinucleotide phosphate + L-proline <-> 1-Pyrroline-5-carboxylate + 2 proton + Nicotinamide adenine dinucleotide phosphate - reduced in the cytosol. L-ProlineNADP+ 5-oxidoreductase (EC 1.5.1.2), encoded by ECMP0215613_RS05030 or WP_001420659.1.
- Nicotinamide adenine dinucleotide + L-proline -> 1-Pyrroline-5-carboxylate + 2 proton + Nicotinamide adenine dinucleotide - reduced in the cytosol. L-ProlineNAD+ 5-Oxidoreductase (EC 1.5.1.2, 1.5.99.8), encoded by ECMP0215613_RS05030 or WP_001420659.1.
- Flavin adenine dinucleotide oxidized + L-proline -> 1-Pyrroline-5-carboxylate + Flavin adenine dinucleotide reduced + proton in the cytosol. Proline Dehydrogenase (EC 1.5.-.-, 1.5.99.8), encoded by ECMP0215613_RS08305.
- trans-4-hydroxy-L-proline + Flavin adenine dinucleotide oxidized <-> L-1-Pyrroline-3-hydroxy-5-carboxylate + Flavin adenine dinucleotide reduced + proton in the cytosol. Proline dehydrogenase (trans-4-Hydroxy-L-proline) (EC 1.5.99.8), encoded by ECMP0215613_RS08305.
- Glutathionylspermidine + Water -> Reduced glutathione + Spermidine in the cytosol. Glutathionylspermidine amidase (EC 3.5.1.78), encoded by ECMP0215613_RS19170.
- ATP + Reduced glutathione + Spermidine -> ADP + Glutathionylspermidine + proton + hydrogenphosphate in the cytosol. Glutathionylspermidine synthetase (EC 6.3.1.8), encoded by ECMP0215613_RS19170.
- Acetyl-CoA + Spermidine -> N(1)-acetylspermidinium(2+) + Coenzyme A + proton in the cytosol. Spermidine acetyltransferase (EC 2.3.1.57), encoded by ECMP0215613_RS11705 or WP_001138584.1.
- Acetyl-CoA + Spermidine -> Coenzyme A + proton + N(8)-acetylspermidinium(2+) in the cytosol. Spermidine acetyltransferase (N8) (EC 2.3.1.57, 2.6.1.29), encoded by ECMP0215613_RS11705 or WP_001138584.1.

Genes: ECMP0215613_RS05175, WP_001299008.1, ECMP0215613_RS04735, WP_001295507.1, ECMP0215613_RS24555, WP_000098614.1, ECMP0215613_RS18340, WP_001286558.1, ECMP0215613_RS11305, 1116137.3.4875_7.peg, ECMP0215613_RS03615, ECMP0215613_RS18350, WP_000105566.1, ECMP0215613_RS06580, ECMP0215613_RS06585, ECMP0215613_RS04245, WP_000130182.1, ECMP0215613_RS03055, ECMP0215613_RS07200, ECMP0215613_RS24495, ECMP0215613_RS15665, ECMP0215613_RS17240, ECMP0215613_RS25315, ECMP0215613_RS18360, WP_000978647.1, WP_001295380.1, ECMP0215613_RS23925, ECMP0215613_RS15150, ECMP0215613_RS12575, WP_000989414.1, ECMP0215613_RS04645, WP_000855400.1, WP_000661649.1, ECMP0215613_RS05695, ECMP0215613_RS10125, WP_001176295.1, ECMP0215613_RS13105, WP_000462687.1, ECMP0215613_RS07830, 1116137.3.853.peg, ECMP0215613_RS10260, ECMP0215613_RS21195, WP_001289165.1, WP_001422362.1, 1116137.3.852.peg, ECMP0215613_RS19170, WP_000096011.1, ECMP0215613_RS03825, 1116137.3.4874.peg, ECMP0215613_RS05030, WP_001420659.1, ECMP0215613_RS08305, WP_001295694.1, ECMP0215613_RS24450, WP_001297164.1, ECMP0215613_RS19630, WP_000995007.1, ECMP0215613_RS12565, WP_000368492.1, ECMP0215613_RS12560, ECMP0215613_RS12570, ECMP0215613_RS12580, ECMP0215613_RS11705, WP_001138584.1

Subsystem: Arginine and proline metabolism